One subsystem of 1160721.0 (lanl/friendlyNets), a genome-scale metabolic model of Ruminococcus bicirculans (ex Wegman et al. 2014): 10 reactions and 7 genes.
The model file names no subsystems; reactions are grouped by the subsystem or pathway that their identifiers have in BiGG, VMH, KEGG or MetaCyc, so a group may be only a fragment of its pathway.

1. UDP-N-acetylmuramoyl-L-alanyl-D-glutamate:(L)-meso-2,6-diaminoheptanedioate gamma-ligase (ADP-forming), EC 6.3.2.13
   meso-2,6-Diaminopimelate + UDP-N-acetylmuramoyl-L-alanyl-D-glutamate + ATP → UDP-N-acetylmuramoyl-L-alanyl-D-gamma-glutamyl-meso-2-6-diaminopimelate + ADP + Phosphate + H+  (cytosol)
   Genes: CCO04036.1

2. UDP-N-acetylmuramoyl-L-alanyl-D-glutamyl-meso-2,6-diaminoheptanedioate:D-alanyl-D-alanine ligase(ADP-forming), EC 6.3.2.10, 6.3.2.15
   ATP + Ala-Ala + UDP-N-acetylmuramoyl-L-alanyl-D-gamma-glutamyl-meso-2-6-diaminopimelate → ADP + Phosphate + H+ + UDP-N-acetylmuramoyl-L-alanyl-D-glutamyl-6-carboxy-L-lysyl-D-alanyl- D-alanine  (cytosol)
   Genes: CCO04037.1

3. meso-2,6-diaminoheptanedioate carboxy-lyase (L-lysine-forming), EC 4.1.1.20
   H+ + meso-2,6-Diaminopimelate → CO2 + L-Lysine  (cytosol)
   Genes: CCO04783.1

4. N-Succinyl-LL-2,6-diaminoheptanedioate amidohydrolase, EC 3.5.1.18
   N-Succinyl-L-2,6-diaminopimelate + H2O ⇌ Succinate + LL-2,6-Diaminopimelate  (cytosol)
   Genes: CCO05154.1

5. LL-2,6-diaminoheptanedioate:2-oxoglutarate aminotransferase, EC 2.6.1.83
   LL-2,6-Diaminopimelate + 2-Oxoglutarate → tetrahydrodipicolinate + H2O + L-Glutamate + H+  (cytosol)
   Genes: CCO05790.1

6. 2,3,4,5-Tetrahydrodipicolinate:NADP+ oxidoreductase, EC 1.3.1.26
   NADP + tetrahydrodipicolinate ⇌ NADPH + H+ + Dihydrodipicolinate  (cytosol)
   Genes: CCO06001.1

7. 2,3,4,5-tetrahydrodipicolinate:NADP+ 4-oxidoreductase
   H2O + NADP + tetrahydrodipicolinate ⇌ NADPH + H+ + (2S,4S)-4-Hydroxy-2,3,4,5-tetrahydrodipicolinate  (cytosol)
   Genes: CCO06001.1

8. L-aspartate-4-semialdehyde hydro-lyase [adding pyruvate and cyclizing; (2S,4S)-4-hydroxy-2,3,4,5-tetrahydrodipicolinate-forming], EC 4.3.3.7
   Pyruvate + L-Aspartate4-semialdehyde ⇌ (2S,4S)-4-Hydroxy-2,3,4,5-tetrahydrodipicolinate + H2O + H+  (cytosol)
   Genes: CCO06002.1

9. 2,3,4,5-tetrahydrodipicolinate:NAD+ 4-oxidoreductase, EC 1.17.1.8
   H2O + NAD + tetrahydrodipicolinate ⇌ NADH + H+ + (2S,4S)-4-Hydroxy-2,3,4,5-tetrahydrodipicolinate  (cytosol)
   Genes: CCO06001.1

10. rxn03012, EC 3.5.99.-
   L-2-Amino-6-oxopimelate → H2O + H+ + tetrahydrodipicolinate  (cytosol)

Genes: CCO04036.1, CCO04783.1, CCO05790.1, CCO04037.1, CCO06001.1, CCO05154.1, CCO06002.1

Subsystem: Lysine biosynthesis